Arginine and proline metabolism in Geobacillus sp. GHH01
Subsystem of Path2Models BMID000000142186, a genome-scale metabolic model of Geobacillus sp. GHH01. It holds 41 reactions and 36 genes.
The model assigns no subsystems; reactions are grouped by the KEGG pathway of their KEGG reaction, so a group may be only a fragment of its pathway. Arrows are two-way because the pipeline did not curate directions.

1. L-Glutamate:ammonia ligase (ADP-forming) (MNXR32767_i), EC 6.3.1.2
   H(+) + L-glutamine zwitterion + ADP + phosphate <-> NH4(+) + ATP + L-glutamate  (intracellular)
   Genes: GHH_c12510 or GHH_c16540 or GHH_c22080
   KEGG R00253

2. L-glutamate:NAD+ oxidoreductase (deaminating) (MNXR32818_i), EC 1.4.1.2, 1.4.1.3, 1.4.1.4
   H2O + NAD(+) + L-glutamate <-> H(+) + NADH(2-) + NH4(+) + 2-oxoglutarate  (intracellular)
   Genes: GHH_c02170 or GHH_c23240 or GHH_c14240 or GHH_c14250 or GHH_c22620
   KEGG R00243

3. L-Ornithine:2-oxo-acid aminotransferase (MNXR32762_i), EC 2.6.1.13
   L-ornithinium(1+) + 2-oxoglutarate <-> L-glutamic 5-semialdehyde zwitterion + L-glutamate  (intracellular)
   Genes: GHH_c02160
   KEGG R00667

4. L-Glutamate 5-semialdehyde:NAD+ oxidoreductase (MNXR32297_i), EC 1.5.1.12
   H2O + L-glutamic 5-semialdehyde zwitterion + NAD(+) <-> 2 H(+) + NADH(2-) + L-glutamate  (intracellular)
   Genes: GHH_c02150
   KEGG R00245

5. L-Glutamine amidohydrolase (MNXR32746_i), EC 1.4.1.13, 1.4.7.1, 3.5.1.2, 3.5.1.38, 4.3.3.6, 6.3.5.4, 6.3.5.5
   H2O + L-glutamine zwitterion <-> NH4(+) + L-glutamate  (intracellular)
   Genes: GHH_c22080 or GHH_c12510 or GHH_c16540
   KEGG R00256

6. (S)-1-pyrroline-5-carboxylate:NAD+ oxidoreductase (MNXR32068_i), EC 1.5.1.-, 1.5.1.12
   2 H2O + (S)-1-pyrroline-5-carboxylate + NAD(+) <-> H(+) + NADH(2-) + L-glutamate  (intracellular)
   Genes: GHH_c02150
   KEGG R00707

7. (S)-1-pyrroline-5-carboxylate:NADP+ oxidoreductase (MNXR32829_i), EC 1.5.1.12
   2 H2O + (S)-1-pyrroline-5-carboxylate + NADP(+) <-> H(+) + NADPH + L-glutamate  (intracellular)
   Genes: GHH_c02150
   KEGG R00708

8. acetyl-CoA:L-glutamate N-acetyltransferase (MNXR30582_i), EC 2.1.4.1, 2.3.1.1
   H(+) + CoA + N-acetyl-L-glutamate(2-) <-> acetyl-CoA(4-) + L-glutamate  (intracellular)
   Genes: GHH_c07370 or GHH_c33640
   KEGG R00259

9. N2-Acetyl-L-ornithine:L-glutamate N-acetyltransferase (MNXR33559_i), EC 2.3.1.35
   L-ornithinium(1+) + N-acetyl-L-glutamate(2-) <-> N(2)-acetyl-L-ornithine zwitterion + L-glutamate  (intracellular)
   Genes: GHH_c07370
   KEGG R02282

10. N2-Acetyl-L-ornithine amidohydrolase (MNXR437_i), EC 3.5.1.14, 3.5.1.16
   H2O + N(2)-acetyl-L-ornithine zwitterion <-> L-ornithinium(1+) + acetate  (intracellular)
   Genes: GHH_c07370
   KEGG R00669

11. Carbamoyl-phosphate:L-ornithine carbamoyltransferase (MNXR3940_i), EC 2.1.3.3
   H(+) + L-citrulline zwitterion + phosphate <-> L-ornithinium(1+) + carbamoyl phosphate(2-)  (intracellular)
   Genes: GHH_c07420
   KEGG R01398

12. L-Arginine amidinohydrolase (MNXR780_i), EC 3.5.3.1
   H2O + L-argininium(1+) <-> L-ornithinium(1+) + urea  (intracellular)
   Genes: GHH_c01810
   KEGG R00551

13. Urea amidohydrolase (MNXR5297_i), EC 3.5.1.5
   2 H(+) + urea + H2O <-> CO(2) + 2 NH4(+)  (intracellular)
   Genes: GHH_c19940 or GHH_c19950 or GHH_c19960
   KEGG R00131

14. S-adenosyl-L-methionine carboxy-lyase [(5-deoxy-5-adenosyl)(3-aminopropyl)methylsulfonium-forming] (MNXR484_i), EC 4.1.1.50
   H(+) + S-adenosyl-L-methionine <-> CO(2) + S-adenosylmethioninaminium  (intracellular)
   Genes: GHH_c13820 or GHH_c28070
   KEGG R00178

15. S-adenosylmethioninamine:putrescine 3-aminopropyltransferase (MNXR4892_i), EC 2.5.1.16
   H(+) + spermidine(3+) + 5'-S-methyl-5'-thioadenosine <-> putrescine + S-adenosylmethioninaminium  (intracellular)
   Genes: GHH_c17750 or GHH_c35000
   KEGG R01920

16. S-adenosylmethioninamine:spermidine 3-aminopropyltransferase (MNXR4895_i), EC 2.5.1.16, 2.5.1.22
   H(+) + 5'-S-methyl-5'-thioadenosine + spermine(4+) <-> spermidine(3+) + S-adenosylmethioninaminium  (intracellular)
   Genes: GHH_c17750 or GHH_c35000
   KEGG R02869

17. Agmatine amidinohydrolase (MNXR558_i), EC 3.5.3.11
   H2O + agmatinium(2+) <-> urea + putrescine  (intracellular)
   Genes: GHH_c13310 or GHH_c19800 or GHH_c34990
   KEGG R01157

18. N-Acetylputrescine:oxygen oxidoreductase(deaminating)(flavin-containing) (MNXR55048_i), EC 1.4.3.4
   H(+) + NH4(+) + 4-acetamidobutanal + hydrogen peroxide <-> H(+) + N-acetylputrescinium + H2O + dioxygen  (intracellular)
   Genes: GHH_c03180
   KEGG R04025

19. L-Arginine,NADPH:oxygen oxidoreductase (N-(omega)-hydroxyarginine-forming) (MNXR55774_i), EC 1.14.13.165, 1.14.13.39
   H(+) + dioxygen + NADPH + L-argininium(1+) <-> H(+) + N(omega)-hydroxyarginine + H2O + NADP(+)  (intracellular)
   Genes: GHH_c16880
   KEGG R00558

20. N-acetyl-L-glutamate-5-semialdehyde:NADP+ 5-oxidoreductase (phosphrylating) (MNXR571_i), EC 1.2.1.38
   H(+) + N-acetyl-L-gamma-glutamyl phosphate(3-) + NADPH <-> 2-acetamido-5-oxopentanoate + NADP(+) + phosphate  (intracellular)
   Genes: GHH_c07360
   KEGG R03443

21. L-Proline:NADP+ 5-oxidoreductase (MNXR55820_i), EC 1.5.1.2
   2 H(+) + (S)-1-pyrroline-5-carboxylate + NADPH <-> L-proline + NADP(+)  (intracellular)
   Genes: GHH_c24180 or GHH_c30850
   KEGG R01251

22. trans-4-Hydroxy-L-proline:NADP+ 5-oxidoreductase (MNXR3012_i), EC 1.5.1.12, 1.5.1.2
   H(+) + H(+) + NADPH + 1-pyrroline-3-hydroxy-5-carboxylate <-> NADP(+) + trans-4-hydroxy-L-proline zwitterion  (intracellular)
   Genes: GHH_c24180
   KEGG R03293

23. trans-4-Hydroxy-L-proline:NAD+ 5-oxidoreductase (MNXR3011_i), EC 1.5.1.12, 1.5.1.2
   H(+) + H(+) + NADH(2-) + 1-pyrroline-3-hydroxy-5-carboxylate <-> NAD(+) + trans-4-hydroxy-L-proline zwitterion  (intracellular)
   Genes: GHH_c24180
   KEGG R03291

24. trans-4-Hydroxy-L-proline:(acceptor) oxidoreductase (MNXR59472_i), EC 1.5.-.-, 1.5.1.12, 1.5.99.8
   H(+) + FADH2 + 1-pyrroline-3-hydroxy-5-carboxylate <-> trans-4-hydroxy-L-proline zwitterion + FAD  (intracellular)
   Genes: GHH_c24180
   KEGG R03295

25. L-Proline:NAD+ 5-oxidoreductase (MNXR4062_i), EC 1.5.1.2, 1.5.99.8
   H(+) + H(+) + NADH(2-) + (S)-1-pyrroline-5-carboxylate <-> L-proline + NAD(+)  (intracellular)
   Genes: GHH_c24180 or GHH_c30850
   KEGG R01248

26. L-1-Pyrroline-3-hydroxy-5-carboxylate:NAD+ oxidoreductase (MNXR26532_i), EC 1.5.1.-, 1.5.1.12
   2 H2O + NAD(+) + 1-pyrroline-3-hydroxy-5-carboxylate <-> H(+) + NADH(2-) + 4-hydroxy-L-glutamate(1-)  (intracellular)
   Genes: GHH_c02150
   KEGG R04444

27. L-1-Pyrroline-3-hydroxy-5-carboxylate:NADP+ oxidoreductase (MNXR26535_i), EC 1.5.1.12
   2 H2O + NADP(+) + 1-pyrroline-3-hydroxy-5-carboxylate <-> H(+) + 4-hydroxy-L-glutamate(1-) + NADPH  (intracellular)
   Genes: GHH_c02150
   KEGG R04445

28. L-erythro-4-Hydroxyglutamate:NAD+ oxidoreductase (MNXR54919_i), EC 1.5.1.12, 1.5.99.8
   H2O + L-4-hydroxyglutamate semialdehyde + NAD(+) <-> 2 H(+) + NADH(2-) + 4-hydroxy-L-glutamate(1-)  (intracellular)
   Genes: GHH_c02150 or GHH_c30850
   KEGG R05051

29. L-erythro-4-hydroxyglutamate:2-oxoglutarate aminotransferase (MNXR59766_i), EC 2.6.1.1, 2.6.1.23
   2-oxoglutarate + 4-hydroxy-L-glutamate(1-) <-> L-glutamate + D-4-hydroxy-2-oxoglutarate  (intracellular)
   Genes: GHH_c22620 or GHH_c06250
   KEGG R05052

30. D-Aspartate:2-oxoglutarate aminotransferase (MNXR59767_i), EC 2.6.1.21
   4-hydroxy-L-glutamate(1-) + oxaloacetate <-> D-4-hydroxy-2-oxoglutarate + D-aspartate(1-)  (intracellular)
   Genes: GHH_c06250 or GHH_c22620
   KEGG R05053

31. D-4-Hydroxy-2-oxoglutarate glyoxylate-lyase (MNXR56317_i), EC 4.1.1.3, 4.1.2.14, 4.1.3.16
   pyruvate + glyoxylate <-> D-4-hydroxy-2-oxoglutarate  (intracellular)
   Genes: GHH_c19330
   KEGG R00471

32. ATP:L-glutamate 5-phosphotransferase (MNXR32778_i), EC 2.7.2.11
   ATP + L-glutamate <-> L-gamma-glutamyl phosphate(2-) + ADP  (intracellular)
   Genes: GHH_c20900
   KEGG R00239

33. L-glutamate-5-semialdehyde:NADP+ 5-oxidoreductase (phosphorylating) (MNXR2454_i), EC 1.2.1.41
   H(+) + L-gamma-glutamyl phosphate(2-) + NADPH <-> L-glutamic 5-semialdehyde zwitterion + NADP(+) + phosphate  (intracellular)
   Genes: GHH_c20910
   KEGG R03313

34. N-(omega)-Hydroxyarginine,NADPH:oxygen oxidoreductase (nitric-oxide-forming) (MNXR55775_i), EC 1.14.13.165, 1.14.13.39
   H(+) + 2 H2O + 2 L-citrulline zwitterion + 2 nitric oxide + NADP(+) <-> 2 H(+) + 2 N(omega)-hydroxyarginine + 2 dioxygen + NADPH  (intracellular)
   Genes: GHH_c16880
   KEGG R00111

35. L-Arginine,NADPH:oxygen oxidoreductase (nitric-oxide-forming) (MNXR7577_i), EC 1.14.13.165, 1.14.13.39
   4 H2O + 2 L-citrulline zwitterion + 2 nitric oxide + 3 NADP(+) <-> H(+) + 4 dioxygen + 3 NADPH + 2 L-argininium(1+)  (intracellular)
   Genes: GHH_c16880
   KEGG R00557

36. 2-(Nomega-L-arginino)succinate arginine-lyase (fumarate-forming) (MNXR782_i), EC 4.3.2.1
   L-argininium(1+) + fumarate(2-) <-> (N(omega)-L-arginino)succinate(1-)  (intracellular)
   Genes: GHH_c28380
   KEGG R01086

37. L-Citrulline:L-aspartate ligase (AMP-forming) (MNXR783_i), EC 6.3.4.5
   H(+) + diphosphate(3-) + AMP + (N(omega)-L-arginino)succinate(1-) <-> L-citrulline zwitterion + ATP + L-aspartate(1-)  (intracellular)
   Genes: GHH_c28390
   KEGG R01954

38. L-Arginine iminohydrolase (MNXR777_i), EC 3.5.3.15, 3.5.3.6
   H2O + L-argininium(1+) <-> NH4(+) + L-citrulline zwitterion  (intracellular)
   Genes: GHH_c16880
   KEGG R00552

39. L-Glutamate:NADP+ oxidoreductase (deaminating) (MNXR33333_i), EC 1.4.1.13, 1.4.1.2, 1.4.1.3, 1.4.1.4
   H2O + NADP(+) + L-glutamate <-> H(+) + NH4(+) + 2-oxoglutarate + NADPH  (intracellular)
   Genes: GHH_c02170 or GHH_c14240 or GHH_c14250 or GHH_c22620 or GHH_c23240
   KEGG R00248

40. L-proline:(acceptor) oxidoreductase (MNXR56693_i), EC 1.5.99.8
   H(+) + AH2 + (S)-1-pyrroline-5-carboxylate <-> L-proline + an oxidized electron acceptor  (intracellular)
   Genes: GHH_c30850 or GHH_c24180
   KEGG R01253

41. ATP:N-acetyl-L-glutamate 5-phosphotransferase (MNXR382_i), EC 2.7.2.8
   ATP + N-acetyl-L-glutamate(2-) <-> N-acetyl-L-gamma-glutamyl phosphate(3-) + ADP  (intracellular)
   Genes: GHH_c07380
   KEGG R02649

Genes: GHH_c19940, GHH_c19950, GHH_c19960, GHH_c28390, GHH_c28380, GHH_c02170, GHH_c23240, GHH_c14240, GHH_c14250, GHH_c22620, GHH_c12510, GHH_c16540, GHH_c22080, GHH_c02150, GHH_c17750, GHH_c35000, GHH_c13820, GHH_c28070, GHH_c07420, GHH_c01810, GHH_c07370, GHH_c33640, GHH_c07380, GHH_c07360, GHH_c02160, GHH_c24180, GHH_c30850, GHH_c06250, GHH_c19330, GHH_c16880, GHH_c13310, GHH_c19800, GHH_c34990, GHH_c20900, GHH_c20910, GHH_c03180